Cardiolipin Biosynthesis CL(10:0/i-14:0/i-16:0/i-16:0) (SMP0181301, PW182993)

Organism: Homo sapiens
Category: Metabolite Pathway / Metabolic

Description
Cardiolipin (CL) is an important component of the inner mitochondrial membrane where it constitutes about 20% of the total lipid composition. It is essential for the optimal function of numerous enzymes that are involved in mitochondrial energy metabolism (Wikipedia). Cardiolipin biosynthesis occurs mainly in the mitochondria, but there also exists an alternative synthesis route for CDP-diacylglycerol that takes place in the endoplasmic reticulum. This second route may supplement this pathway. All membrane-localized enzymes are coloured dark green in the image. First, dihydroxyacetone phosphate (or glycerone phosphate) from glycolysis is used by the cytosolic enzyme glycerol-3-phosphate dehydrogenase [NAD(+)] to synthesize sn-glycerol 3-phosphate. Second, the mitochondrial outer membrane enzyme glycerol-3-phosphate acyltransferase esterifies an acyl-group to the sn-1 position of sn-glycerol 3-phosphate to form 1-acyl-sn-glycerol 3-phosphate (lysophosphatidic acid or LPA). Third, the enzyme 1-acyl-sn-glycerol-3-phosphate acyltransferase converts LPA into phosphatidic acid (PA or 1,2-diacyl-sn-glycerol 3-phosphate) by esterifying an acyl-group to the sn-2 position of the glycerol backbone. PA is then transferred to the inner mitochondrial membrane to continue cardiolipin synthesis. Fourth, magnesium-dependent phosphatidate cytidylyltransferase catalyzes the conversion of PA into CDP-diacylglycerol. Fifth, CDP-diacylglycerol--glycerol-3-phosphate 3-phosphatidyltransferase synthesizes phosphatidylglycerophosphate (PGP). Sixth, phosphatidylglycerophosphatase and protein-tyrosine phosphatase dephosphorylates PGP to form phosphatidylglycerol (PG). Last, cardiolipin synthase catalyzes the synthesis of cardiolipin by transferring a phosphatidyl group from a second CDP-diacylglycerol to PG. It requires a divalent metal cation cofactor.

Proteins
Glycerol-3-phosphate dehydrogenase [NAD(+)], cytoplasmic (GPD1, P21695); 1-Acyl-sn-glycerol-3-phosphate acyltransferase epsilon (AGPAT5, Q9NUQ2); Phosphatidate cytidylyltransferase 2 (CDS2, O95674); CDP-diacylglycerol--glycerol-3-phosphate 3-phosphatidyltransferase, mitochondrial (PGS1, Q32NB8); Phosphatidylglycerophosphatase and protein-tyrosine phosphatase 1 (PTPMT1, Q8WUK0); Cardiolipin synthase (CRLS1, Q9UJA2); Glycerol-3-phosphate acyltransferase

Genes in the diagram
GPAM

Metabolites
CDP-DG(i-16:0/i-16:0); Coenzyme A; Cytidine monophosphate; Cytidine triphosphate; Decanoyl-CoA; Dihydroxyacetone phosphate; Glycerol 3-phosphate; Hydrogen Ion; Isotetradecanoyl-CoA; LysoPA(10:0/0:0); NAD; NADH; PA(10:0/i-14:0); PG(16:0/16:0); Phosphate; Pyrophosphate; Water

Reactions among these elements
1. Dihydroxyacetone phosphate + NADH => Glycerol 3-phosphate + NAD; catalyst: Glycerol-3-phosphate dehydrogenase [NAD(+)], cytoplasmic (GPD1)
2. Decanoyl-CoA + Glycerol 3-phosphate => Coenzyme A + LysoPA(10:0/0:0); catalyst: Glycerol-3-phosphate acyltransferase (GPAM), glycerol-3-phosphate acyltransferase
3. LysoPA(10:0/0:0) + Isotetradecanoyl-CoA => Coenzyme A + PA(10:0/i-14:0); catalyst: 1-Acyl-sn-glycerol-3-phosphate acyltransferase epsilon

References
PMID 16678169, PMID 21173190, PMID 22409430, PMID 16460752, PMID 24549054, PMID 7772607, PMID 14702039, PMID 17974005